One subsystem of AGORA2 Enterococcus faecalis B4148, a genome-scale metabolic model of Enterococcus faecalis B4148, version 2.01: 71 reactions and 37 genes.

1. 2,3-Cyclic UMP 3-nucleotidohydrolase, EC 3.1.4.16
   2,3-cyclic UMP(1-) + Water → 3-UMP(2-) + proton  (cytosol)
   Genes: SQ9_RS16950 or SQ9_RS04470
   MetaNetX MNXR34

2. 2,3-Cyclic CMP 3-nucleotidohydrolase, EC 3.1.4.16
   2,3-Cyclic CMP + Water → 3-cmp + proton  (cytosol)
   Genes: SQ9_RS16950 or SQ9_RS04470
   MetaNetX MNXR35

3. 2,3-Cyclic AMP 3-nucleotidohydrolase, EC 3.1.4.16
   2,3-Cyclic AMP + Water → 3-AMP(2-) + proton  (cytosol)
   Genes: SQ9_RS04470 or SQ9_RS16950
   MetaNetX MNXR36

4. 2,3-Cyclic GMP 3-nucleotidohydrolase, EC 3.1.4.16
   2,3-Cyclic GMP + Water → 3-GMP + proton  (cytosol)
   Genes: SQ9_RS16950 or SQ9_RS04470
   MetaNetX MNXR37

5. Adenylate Kinase, EC 2.7.4.3
   AMP + ATP ⇌ 2 ADP  (cytosol)
   Genes: 1157401.3.218_17.peg
   Rhea 12976; KEGG R00127; MetaNetX MNXR95450

6. adenylate kinase (Inorganic triphosphate), EC 2.7.4.3
   AMP + triphosphate(5-) ⇌ ADP + Diphosphate  (cytosol)
   Genes: SQ9_RS05040
   MetaNetX MNXR480

7. Adentylate Kinase (GTP), EC 2.7.4.10, 2.7.4.4
   AMP + GTP ⇌ ADP + GDP  (cytosol)
   Genes: 1157401.3.218_17.peg
   MetaNetX MNXR95452

8. Adenylate Cyclase, EC 4.6.1.1
   ATP → 3,5-cyclic AMP(1-) + Diphosphate  (cytosol)
   Genes: SQ9_RS15590 or SQ9_RS15590
   Rhea 15392; KEGG R00089; MetaNetX MNXR95444

9. ADPribose Diphosphatase, EC 3.6.1.13
   ADPribose + Water → AMP + 2 proton + alpha-D-Ribose 5-phosphate  (cytosol)
   Genes: SQ9_RS15950
   MetaNetX MNXR95480

10. 3, 5-Bisphosphate Nucleotidase, EC 3.1.3.7, 3.1.3.97
   Water + adenosine 3,5-bismonophosphate(4-) → AMP + hydrogenphosphate  (cytosol)
   Rhea 10043; KEGG R00188; MetaNetX MNXR96321

11. ATPcytidine 5-Phosphotransferase, EC 2.7.1.213, 2.7.1.48
   ATP + Cytidine → ADP + CMP + proton  (cytosol)
   Genes: SQ9_RS07055
   Rhea 24677; KEGG R00513; MetaNetX MNXR97041

12. cytidine kinase (GTP), EC 2.7.1.213, 2.7.1.48
   Cytidine + GTP → CMP + GDP + proton  (cytosol)
   Genes: SQ9_RS07055
   Rhea 28165; KEGG R00517; MetaNetX MNXR97042

13. Cytidylate Kinase (CMP), EC 2.7.4.14, 2.7.4.25
   ATP + CMP ⇌ ADP + CDP  (cytosol)
   Genes: SQ9_RS10625
   Rhea 11603; KEGG R00512; MetaNetX MNXR97047

14. adenylate kinase (CTP)
   AMP + CTP ⇌ ADP + CDP  (cytosol)
   Genes: 1157401.3.218_17.peg

15. Nucleoside-Diphosphate Kinase (ATP:CDP), EC 2.7.4.6
   ATP + CDP ⇌ ADP + CTP  (cytosol)
   Genes: SQ9_RS08060
   Rhea 25240; KEGG R00570; MetaNetX MNXR101936

16. ribonucleoside-triphosphate reductase (CTP), EC 1.17.4.2
   CTP + Reduced thioredoxin → dCTP + Water + Oxidized thioredoxin  (cytosol)
   Genes: SQ9_RS16200
   KEGG R02022; MetaNetX MNXR104076

17. adenylate kinase (dCTP)
   AMP + dCTP ⇌ ADP + dCDP  (cytosol)
   Genes: 1157401.3.218_17.peg

18. Cytidylate Kinase (dCMP), EC 2.7.4.13, 2.7.4.14, 2.7.4.25
   ATP + dCMP ⇌ ADP + dCDP  (cytosol)
   Genes: SQ9_RS10625
   Rhea 25097; KEGG R01665; MetaNetX MNXR97053

19. Nucleoside-Diphosphate Kinase (ATP:dCDP), EC 2.7.4.6
   ATP + dCDP ⇌ ADP + dCTP  (cytosol)
   Genes: SQ9_RS08060
   Rhea 27681; KEGG R02326; MetaNetX MNXR101939

20. Ribonucleoside-Diphosphate Reductase (CDP), EC 1.17.4.1
   CDP + Reduced thioredoxin → dCDP + Water + Oxidized thioredoxin  (cytosol)
   Genes: SQ9_RS20410 and (SQ9_RS10360 or SQ9_RS20415) and SQ9_RS20405
   KEGG R02024; MetaNetX MNXR104064

21. Deoxyuridine Kinase (ATP:Deoxyuridine), EC 2.7.1.145, 2.7.1.21
   ATP + Deoxyuridine → ADP + dUMP + proton  (cytosol)
   Genes: SQ9_RS15050
   Rhea 28209; KEGG R02099; MetaNetX MNXR97817

22. Thymidylate Synthase, EC 2.1.1.45
   dUMP + 5,10-Methylenetetrahydrofolate → 7,8-Dihydrofolate + dTMP  (cytosol)
   Genes: 1157401.3.1579_20.peg or 1157401.3.3217_20.peg
   KEGG R02101; MetaNetX MNXR104889

23. DTMP Kinase, EC 2.7.4.12, 2.7.4.13, 2.7.4.9
   ATP + dTMP → ADP + dTDP  (cytosol)
   Genes: SQ9_RS16250
   Rhea 13520; KEGG R02094; MetaNetX MNXR97804

24. adenylate kinase (dTTP)
   AMP + dTTP ⇌ ADP + dTDP  (cytosol)
   Genes: 1157401.3.218_17.peg

25. Nucleoside-Diphosphate Kinase (ATP:dTDP), EC 2.7.4.6
   ATP + dTDP ⇌ ADP + dTTP  (cytosol)
   Genes: SQ9_RS08060
   Rhea 27685; KEGG R02093; MetaNetX MNXR101937

26. Deoxyuridine Phosphorylase, EC 2.4.2.1, 2.4.2.2, 2.4.2.3, 2.4.2.4
   Deoxyuridine + hydrogenphosphate ⇌ 2-Deoxy-D-ribose 1-phosphate + uracil  (cytosol)
   Genes: (SQ9_RS04855 or SQ9_RS04850) or SQ9_RS04800
   Rhea 22827; KEGG R02484; MetaNetX MNXR97818

27. Inosine hydrolase, EC 3.2.2.8
   Water + Inosine → Hypoxanthine + D-ribose  (cytosol)
   Genes: SQ9_RS12385
   MetaNetX MNXR69281

28. hypoxanthine dehydrogenase, EC 1.17.1.4
   Water + Hypoxanthine + Nicotinamide adenine dinucleotide → proton + Nicotinamide adenine dinucleotide - reduced + Xanthine  (cytosol)
   Genes: SQ9_RS15120 or SQ9_RS15120
   Rhea 24673; KEGG R01768; MetaNetX MNXR100747

29. Purine-Nucleoside Phosphorylase (Xanthosine), EC 2.4.2.-, 2.4.2.1
   hydrogenphosphate + xanthosine ⇌ alpha-D-Ribose 1-phosphate + Xanthine  (cytosol)
   Genes: SQ9_RS04850 or SQ9_RS04855
   Rhea 27641; KEGG R02297; MetaNetX MNXR103349

30. Purine-Nucleoside Phosphorylase (Adenosine), EC 2.4.2.1
   Adenosine + hydrogenphosphate ⇌ Adenine + alpha-D-Ribose 1-phosphate  (cytosol)
   Genes: SQ9_RS04850 or SQ9_RS04855
   Rhea 27645; KEGG R01561; MetaNetX MNXR103343

31. adenine deaminase, EC 3.5.4.2
   Adenine + Water + proton → Hypoxanthine + Ammonium  (cytosol)
   Genes: SQ9_RS09050
   Rhea 23691; KEGG R01244; MetaNetX MNXR95443

32. Nucleoside-Diphosphate Kinase (ATP:GDP), EC 2.7.4.6
   ATP + GDP ⇌ ADP + GTP  (cytosol)
   Genes: SQ9_RS08060
   Rhea 27689; KEGG R00330; MetaNetX MNXR96119

33. Nucleoside-Diphosphate Kinase (ATP:UDP), EC 2.7.4.6
   ATP + UDP ⇌ ADP + UTP  (cytosol)
   Genes: 1157401.3.1062_16.peg
   Rhea 25101; KEGG R00156; MetaNetX MNXR101935

34. CTP Synthase (NH3), EC 6.3.4.2
   ATP + Ammonium + UTP → ADP + CTP + 2 proton + hydrogenphosphate  (cytosol)
   Genes: SQ9_RS08685
   Rhea 16600; KEGG R00571; MetaNetX MNXR96944

35. UTPcytidine 5-phosphotransferase, EC 2.7.1.48
   Cytidine + UTP → CMP + proton + UDP  (cytosol)
   Genes: SQ9_RS07055
   MetaNetX MNXR73672

36. ribonucleoside-triphosphate reductase (UTP), EC 1.17.4.2
   Reduced thioredoxin + UTP → dUTP + Water + Oxidized thioredoxin  (cytosol)
   Genes: SQ9_RS16200
   KEGG R02023; MetaNetX MNXR104079

37. adenylate kinase (dUTP)
   AMP + dUTP ⇌ ADP + dUDP  (cytosol)
   Genes: 1157401.3.218_17.peg

38. Nucleoside-Diphosphate Kinase (ATP:dUDP), EC 2.7.4.6
   ATP + dUDP ⇌ ADP + dUTP  (cytosol)
   Genes: SQ9_RS08060
   Rhea 28585; KEGG R02331; MetaNetX MNXR101938

39. Uridine triphosphate:AMP phosphotransferase, EC 2.7.4.10
   AMP + UTP ⇌ ADP + UDP  (cytosol)
   Genes: 1157401.3.218_17.peg
   MetaNetX MNXR73615

40. 5-Nucleotidase (AMP), EC 3.1.3.5
   AMP + Water → Adenosine + hydrogenphosphate  (cytosol)
   Genes: SQ9_RS04470
   Rhea 29378; KEGG R00183; MetaNetX MNXR102037

41. Ribonucleoside-Diphosphate Reductase (ADP), EC 1.17.4.1
   ADP + Reduced thioredoxin → dADP + Water + Oxidized thioredoxin  (cytosol)
   Genes: SQ9_RS20405 and SQ9_RS20410 and (SQ9_RS10360 or SQ9_RS20415)
   KEGG R02017; MetaNetX MNXR104060

42. adenylate kinase (dATP)
   AMP + dATP ⇌ ADP + dADP  (cytosol)
   Genes: 1157401.3.218_17.peg

43. guanylate kinase (GMPdATP), EC 2.7.4.8
   dATP + GMP ⇌ dADP + GDP  (cytosol)
   Genes: SQ9_RS18355 or SQ9_RS15240
   MetaNetX MNXR69139

44. Nucleoside-Diphosphate Kinase (ATP:dADP), EC 2.7.4.6
   ATP + dADP ⇌ ADP + dATP  (cytosol)
   Genes: SQ9_RS08060
   Rhea 27677; KEGG R01137; MetaNetX MNXR101940

45. ATP:AMP Phosphotransferase Ec:2.7.4.11
   ATP + dAMP(2-) ⇌ ADP + dADP  (cytosol)
   Genes: SQ9_RS05040
   MetaNetX MNXR68634

46. Ribonucleoside-Diphosphate Reductase (GDP), EC 1.17.4.1
   GDP + Reduced thioredoxin → dGDP + Water + Oxidized thioredoxin  (cytosol)
   Genes: SQ9_RS20410 and (SQ9_RS20415 or SQ9_RS10360) and SQ9_RS20405
   KEGG R02019; MetaNetX MNXR104062

47. adenylate kinase (dGTP)
   AMP + dGTP ⇌ ADP + dGDP  (cytosol)
   Genes: 1157401.3.218_17.peg

48. Deoxyguanylate Kinase (dGMP:ATP), EC 2.7.4.12, 2.7.4.13, 2.7.4.8
   ATP + dGMP ⇌ ADP + dGDP  (cytosol)
   Genes: SQ9_RS15240 or SQ9_RS18355
   Rhea 12700; KEGG R02090; MetaNetX MNXR97320

49. Nucleoside-Diphosphate Kinase (ATP:dGDP), EC 2.7.4.6
   ATP + dGDP ⇌ ADP + dGTP  (cytosol)
   Genes: SQ9_RS08060
   Rhea 27693; KEGG R01857; MetaNetX MNXR96118

50. Ribonucleoside-Diphosphate Reductase (UDP), EC 1.17.4.1
   Reduced thioredoxin + UDP → dUDP + Water + Oxidized thioredoxin  (cytosol)
   Genes: SQ9_RS20405 and SQ9_RS20410 and (SQ9_RS20415 or SQ9_RS10360)
   KEGG R02018; MetaNetX MNXR104066

51. ribonucleoside-triphosphate reductase (ATP), EC 1.17.4.2
   ATP + Reduced thioredoxin → dATP + Water + Oxidized thioredoxin  (cytosol)
   Genes: SQ9_RS16200
   KEGG R02014; MetaNetX MNXR104070

52. ribonucleoside-triphosphate reductase (GTP), EC 1.17.4.2
   GTP + Reduced thioredoxin → dGTP + Water + Oxidized thioredoxin  (cytosol)
   Genes: SQ9_RS16200
   KEGG R02020; MetaNetX MNXR104073

53. Sulfate Adenylyltransferase, EC 2.7.7.4
   ATP + proton + sulfate → 5-adenylyl sulfate(2-) + Diphosphate  (cytosol)
   Genes: 1157401.3.1342_11.peg
   KEGG R00529; MetaNetX MNXR104240

54. Thymidine Kinase (ATP:Thymidine), EC 2.7.1.145, 2.7.1.21
   ATP + Thymidine → ADP + dTMP + proton  (cytosol)
   Genes: SQ9_RS15050
   KEGG R01567; MetaNetX MNXR104885

55. uridylate kinase (UMP), EC 2.7.4.22
   ATP + UMP → ADP + UDP  (cytosol)
   Genes: 1157401.3.2302_15.peg

56. Adenylosuccinate Synthase, EC 6.3.4.4
   L-aspartate + GTP + IMP → N6-(1,2-Dicarboxyethyl)-AMP + GDP + 2 proton + hydrogenphosphate  (cytosol)
   Genes: 1157401.3.57.peg
   Rhea 15756; KEGG R01135; MetaNetX MNXR95495

57. ITPcytidine 5-phosphotransferase, EC 2.7.4.14
   Cytidine + ITP(3-) → CMP + proton + IDP(3-)  (cytosol)
   Genes: SQ9_RS10625
   MetaNetX MNXR73711

58. Nucleoside-Diphosphate Kinase (ATP:IDP), EC 2.7.4.6
   ATP + IDP(3-) ⇌ ADP + ITP(3-)  (cytosol)
   Genes: SQ9_RS08060
   Rhea 30350; KEGG R00722; MetaNetX MNXR101941

59. Deoxyadenosine Deaminase, EC 3.5.4.4
   2-deoxyadenosine + Water + proton → Deoxyinosine + Ammonium  (cytosol)
   Genes: SQ9_RS04790
   Rhea 28193; KEGG R02556; MetaNetX MNXR97076

60. Deoxyadenosine Kinase, EC 2.7.1.145, 2.7.1.74, 2.7.1.76
   ATP + 2-deoxyadenosine → ADP + dAMP(2-) + proton  (cytosol)
   Genes: SQ9_RS06665 and SQ9_RS06665
   Rhea 23455; KEGG R02089; MetaNetX MNXR97079

61. 5-Nucleotidase (dAMP), EC 3.1.3.5, 3.1.3.89
   dAMP(2-) + Water → 2-deoxyadenosine + hydrogenphosphate  (cytosol)
   Genes: SQ9_RS04470
   Rhea 29374; KEGG R02088; MetaNetX MNXR102036

62. Guanylate Kinase (GMP:ATP), EC 2.7.4.8
   ATP + GMP ⇌ ADP + GDP  (cytosol)
   Genes: SQ9_RS18355 or SQ9_RS15240
   Rhea 20783; KEGG R00332; MetaNetX MNXR100144

63. GMP Reductase, EC 1.7.1.7
   GMP + 2 proton + Nicotinamide adenine dinucleotide phosphate - reduced → IMP + Nicotinamide adenine dinucleotide phosphate + Ammonium  (cytosol)
   Genes: 1157401.3.2331.peg
   Rhea 17188; KEGG R01134; MetaNetX MNXR100382

64. IMP Dehydrogenase, EC 1.1.1.205
   Water + IMP + Nicotinamide adenine dinucleotide → proton + Nicotinamide adenine dinucleotide - reduced + Xanthosine 5-phosphate  (cytosol)
   Genes: 1157401.3.162_19.peg or 1157401.3.1922_19.peg
   Rhea 11711; KEGG R01130; MetaNetX MNXR100830

65. GMP Synthase, EC 6.3.5.2
   ATP + L-glutamine + Water + Xanthosine 5-phosphate → AMP + L-glutamate + GMP + 2 proton + Diphosphate  (cytosol)
   Genes: 1157401.3.4_17.peg
   Rhea 11683; KEGG R01231; MetaNetX MNXR100384

66. 5-Nucleotidase (GMP), EC 3.1.3.5
   GMP + Water → Guanosine + hydrogenphosphate  (cytosol)
   Genes: SQ9_RS04470
   Rhea 27717; KEGG R01227; MetaNetX MNXR100381

67. Guanosine ribohydrolase, EC 3.2.2.1
   Guanosine + Water → Guanine + D-ribose  (cytosol)
   Genes: SQ9_RS12385
   MetaNetX MNXR69180

68. 5-Nucleotidase (XMP), EC 3.1.3.5
   Water + Xanthosine 5-phosphate → hydrogenphosphate + xanthosine  (cytosol)
   Genes: SQ9_RS04470
   Rhea 28533; KEGG R02719; MetaNetX MNXR102029

69. Xanthosine hydrolase, EC 3.2.2.8
   Water + xanthosine → D-ribose + Xanthine  (cytosol)
   Genes: SQ9_RS12385
   MetaNetX MNXR70077

70. 5-Nucleotidase (dGMP), EC 3.1.3.5, 3.1.3.89
   dGMP + Water → Deoxyguanosine + hydrogenphosphate  (cytosol)
   Genes: SQ9_RS04470
   Rhea 29382; KEGG R01968; MetaNetX MNXR102038

71. ATP:Deoxyguanosine 5-Phosphotransferase, EC 2.7.1.113
   ATP + Deoxyguanosine → ADP + dGMP + proton  (cytosol)
   Genes: SQ9_RS06665 and SQ9_RS06665
   MetaNetX MNXR1527

Genes: SQ9_RS16950, SQ9_RS04470, SQ9_RS09050, 1157401.3.218_17.peg, SQ9_RS05040, SQ9_RS15590, SQ9_RS15950, 1157401.3.57.peg, SQ9_RS08685, SQ9_RS07055, SQ9_RS10625, SQ9_RS04790, SQ9_RS06665, SQ9_RS15240, SQ9_RS18355, SQ9_RS16250, SQ9_RS15050, SQ9_RS04855, SQ9_RS04850, SQ9_RS04800, 1157401.3.2331.peg, 1157401.3.4_17.peg, SQ9_RS12385, SQ9_RS15120, 1157401.3.162_19.peg, 1157401.3.1922_19.peg, SQ9_RS08060, 1157401.3.1062_16.peg, SQ9_RS20405, SQ9_RS20410, SQ9_RS10360, SQ9_RS20415, SQ9_RS16200, 1157401.3.1342_11.peg, 1157401.3.1579_20.peg, 1157401.3.3217_20.peg, 1157401.3.2302_15.peg

Subsystem: Nucleotide interconversion